One subsystem of Genome-scale metabolic model of Rhodotorula toruloides (SysBioChalmers/MESBcourse), a genome-scale metabolic model of Rhodotorula toruloides NP11: 26 reactions and 16 genes.

1. 5'-nucleotidase (CMP), EC 3.1.3.-
   CMP + H2O => cytidine + phosphate  (cytoplasm)
   Genes: RHTO_07849
   Note: Included by getModelFromHomology

2. 5'-nucleotidase (UMP), EC 3.1.3.-
   H2O + UMP => phosphate + uridine  (cytoplasm)
   Genes: RHTO_07849
   Note: Included by getModelFromHomology

3. uridine hydrolase, EC 3.2.2.3
   H2O + uridine => D-ribose + uracil  (cytoplasm)
   Genes: RHTO_04784
   Note: Identified from homology to Yarrowia lipolytica

4. NAD diphosphatase, EC 3.6.1.22
   H2O + NAD => AMP + 2 H+ + NMN  (peroxisome)
   Genes: RHTO_04835
   Note: Included by getModelFromHomology

5. NAD kinase, EC 2.7.1.23, 2.7.1.86
   ATP + NAD => ADP + H+ + NADP(+)  (cytoplasm)
   Genes: RHTO_06947
   Note: Included by getModelFromHomology

6. succinate-semialdehyde dehydrogenase (NADP), EC 1.2.1.16
   H2O + NADP(+) + succinic semialdehyde => 2 H+ + NADPH + succinate  (cytoplasm)
   Genes: RHTO_02062 or RHTO_04425
   Note: Included by getModelFromHomology

7. NAD kinase, EC 2.7.1.23, 2.7.1.86
   ATP + NAD => ADP + H+ + NADP(+)  (mitochondrion)
   Genes: RHTO_06947
   Note: Included by getModelFromHomology

8. NAD nucleosidase nuclear, EC 3.5.1.-
   H2O + NAD => ADP-ribose + H+ + nicotinamide  (nucleus)
   Genes: RHTO_00803 or RHTO_05957
   Note: Included by getModelFromHomology

9. NAD synthase, EC 6.3.5.1
   ATP + deamido-NAD(+) + H2O + L-glutamine <=> AMP + diphosphate + H+ + L-glutamate + NAD  (nucleus)
   Genes: RHTO_04235
   Note: Included by getModelFromHomology

10. NADH kinase, EC 2.7.1.23, 2.7.1.86
   ATP + NADH => ADP + H+ + NADPH  (cytoplasm)
   Genes: RHTO_06947
   Note: Included by getModelFromHomology

11. NADH kinase mitochondrial, EC 2.7.1.23, 2.7.1.86
   ATP + NADH => ADP + H+ + NADPH  (mitochondrion)
   Genes: RHTO_06947
   Note: Included by getModelFromHomology

12. NAPRtase, EC 6.3.4.21
   H+ + nicotinate + PRPP => diphosphate + nicotinic acid D-ribonucleotide  (mitochondrion)
   Genes: RHTO_06843
   Note: Included by getModelFromHomology

13. nicotinamide-nucleotide adenylyltransferase, EC 2.7.7.1, 2.7.7.18
   ATP + H+ + NMN => diphosphate + NAD  (nucleus)
   Genes: RHTO_06715
   Note: Included by getModelFromHomology

14. nicotinate-nucleotide diphosphorylase (carboxylating), EC 2.4.2.19
   2 H+ + PRPP + quinolinate => CO2 + diphosphate + nicotinic acid D-ribonucleotide  (cytoplasm)
   Genes: RHTO_06810
   Note: Included by getModelFromHomology

15. nicotinate-nucleotide adenylyltransferase, EC 2.7.7.1, 2.7.7.18
   ATP + H+ + nicotinic acid D-ribonucleotide => deamido-NAD(+) + diphosphate  (cytoplasm)
   Genes: RHTO_06715
   Note: Included by getModelFromHomology

16. NAD synthase, EC 6.3.5.1
   ATP + deamido-NAD(+) + H2O + L-glutamine => AMP + diphosphate + H+ + L-glutamate + NAD  (cytoplasm)
   Genes: RHTO_04235
   Note: Included by getModelFromHomology

17. nicotinate-nucleotide diphosphorylase (carboxylating), EC 2.4.2.19
   2 H+ + PRPP + quinolinate => CO2 + diphosphate + nicotinic acid D-ribonucleotide  (mitochondrion)
   Genes: RHTO_06810
   Note: Included by getModelFromHomology

18. purine-nucleoside phosphorylase, EC 2.4.2.1, 2.4.2.28, 3.2.2.3
   nicotinamide ribose + phosphate => alpha-D-ribose 1-phosphate(2-) + H+ + nicotinamide  (cytoplasm)
   Genes: RHTO_04784 and RHTO_05934 and RHTO_05997
   Note: Identified from homology to Yarrowia lipolytica

19. guanosine phosphorylase, EC 2.4.2.1
   guanosine + phosphate <=> alpha-D-ribose 1-phosphate(2-) + guanine  (cytoplasm)
   Genes: RHTO_05997
   Note: Included by getModelFromHomology

20. inosine phosphorylase, EC 2.4.2.1
   inosine + phosphate <=> alpha-D-ribose 1-phosphate(2-) + hypoxanthine  (cytoplasm)
   Genes: RHTO_05997
   Note: Included by getModelFromHomology

21. purine-nucleoside phosphorylase (nicotinate), EC 2.4.2.1
   nicotinate D-ribonucleoside + phosphate <=> alpha-D-ribose 1-phosphate(2-) + H+ + nicotinate  (cytoplasm)
   Genes: RHTO_05997
   Note: Included by getModelFromHomology

22. NAPRtase, EC 6.3.4.21
   H+ + nicotinate + PRPP => diphosphate + nicotinic acid D-ribonucleotide  (cytoplasm)
   Genes: RHTO_06843
   Note: Included by getModelFromHomology

23. nicotinamidase, EC 3.5.1.19
   H2O + nicotinamide => ammonium + nicotinate  (cytoplasm)
   Genes: RHTO_01315
   Note: Included by getModelFromHomology

24. guanosine phosphorylase, EC 2.4.2.1
   guanosine + phosphate <=> alpha-D-ribose 1-phosphate(2-) + guanine  (mitochondrion)
   Genes: RHTO_05997
   Note: Included by getModelFromHomology

25. ribosylnicotinamide kinase, EC 2.7.1.173, 2.7.1.22
   ATP + nicotinamide ribose => ADP + H+ + NMN  (cytoplasm)
   Genes: RHTO_08012
   Note: Included by getModelFromHomology

26. nicotinamide-nucleotide adenylyltransferase, EC 2.7.7.1, 2.7.7.18
   ATP + H+ + NMN => diphosphate + NAD  (cytoplasm)
   Genes: RHTO_06715
   Note: Included by getModelFromHomology

Subsystem: Nicotinate and nicotinamide metabolism